Vitamin B2 metabolism in Escherichia coli KTE167
Subsystem of AGORA2 Escherichia coli KTE167, a genome-scale metabolic model of Escherichia coli KTE167, version 2.01. It holds 16 reactions and 23 genes.

reaction | equation | compartment | EC | gene rule | PMID
DB4PS: 3,4-Dihydroxy-2-butanone-4-phosphate synthase | D-ribulose 5-phosphate(2-) -> 3,4-dihydroxy-2-butanone 4-phosphate + Formate + proton | cytosol | 4.1.99.12 | 1169398.3.3036_6.peg | -
RBFSa: riboflavin synthase | 4-(1-D-Ribitylamino)-5-aminouracil + 3,4-dihydroxy-2-butanone 4-phosphate -> 6,7-Dimethyl-8-(1-D-ribityl)lumazine + 2 Water + hydrogenphosphate | cytosol | 2.5.1.9 | 1169398.3.327_8.peg | -
RBFSb: riboflavin synthase | 2 6,7-Dimethyl-8-(1-D-ribityl)lumazine -> 4-(1-D-Ribitylamino)-5-aminouracil + Riboflavin | cytosol | 2.5.1.9 | 1169398.3.1535_10.peg | -
RBF5PT: CTP:riboflavin 5-phosphotransferase | CTP + Riboflavin <-> CDP + FMN + proton | cytosol | - | WP_001296434.1 | -
ACP1_FMN_: Acid Phosphatase (FMN) | FMN + Water -> hydrogenphosphate + Riboflavin | cytosol | 3.1.3.2 | WP_000114254.1 | -
RBFK: Riboflavin Kinase | ATP + Riboflavin -> ADP + FMN + proton | cytosol | 2.7.1.26 | 1169398.3.4639_19_17.peg | -
FMNAT: FMN Adenylyltransferase | ATP + FMN + proton -> Flavin adenine dinucleotide oxidized + Diphosphate | cytosol | 2.7.7.2 | 1169398.3.4639_19_17.peg | -
FMNRx: FMN reductase | FMN + proton + Nicotinamide adenine dinucleotide - reduced -> Reduced FMN + Nicotinamide adenine dinucleotide | cytosol | 1.5.1.29 | WKM_RS19705 or WP_001179443.1 | -
DHPPDA2: diaminohydroxyphosphoribosylaminopryrimidine deaminase (25drapp) | 2,5-Diamino-6-(ribosylamino)-4-(3H)-pyrimidinone 5-phosphate + Water + proton -> 5-Amino-6-(5-phosphoribosylamino)uracil + Ammonium | cytosol | 3.5.4.26 | 1169398.3.326_2_5.peg | -
APRAUR: 5-amino-6-(5-phosphoribosylamino)uracil reductase | 5-Amino-6-(5-phosphoribosylamino)uracil + proton + Nicotinamide adenine dinucleotide phosphate - reduced -> 5-Amino-6-(5-phosphoribitylamino)uracil + Nicotinamide adenine dinucleotide phosphate | cytosol | 1.1.1.193 | 1169398.3.326_2_5.peg | -
PMDPHT: pyrimidine phosphatase | 5-Amino-6-(5-phosphoribitylamino)uracil + Water -> 4-(1-D-Ribitylamino)-5-aminouracil + hydrogenphosphate | cytosol | 3.1.3.- | WP_001298457.1 | -
FERO: Ferroxidase | 4 Fe2+ + 4 proton + O2 -> 4 Fe3+ + 2 Water | cytosol | 1.16.3.1 | WKM_RS20330 | -
GTPCII: GTP cyclohydrolase II | GTP + 3 Water -> 2,5-Diamino-6-hydroxy-4-(5-phosphoribosylamino)-pyrimidine + Formate + 2 proton + Diphosphate | cytosol | 3.5.4.25 | 1169398.3.1189.peg | -
DHPPDA: diaminohydroxyphosphoribosylaminopyrimidine deaminase | 2,5-Diamino-6-hydroxy-4-(5-phosphoribosylamino)-pyrimidine + Water + proton -> 5-Amino-6-(5-phosphoribosylamino)uracil + Ammonium | cytosol | 3.5.4.26 | (WKM_RS22390 and WKM_RS22390) or (WP_000012245.1 or WKM_RS09810) | -
GTPDPK: GTP diphosphokinase | ATP + GTP -> AMP + Guanosine 3-diphosphate 5-triphosphate + proton | cytosol | 2.7.6.5 | WKM_RS10345 or WKM_RS05545 or WP_000226815.1 | -
NTD5_a: 5-Nucleotidase (dTMP) | Water + NMN -> hydrogenphosphate + N-Ribosylnicotinamide | cytosol | 3.1.3.35, 3.1.3.5, 3.1.3.89 | (WKM_RS03895 or WKM_RS03900 or WKM_RS22070 or WKM_RS03885) or WKM_RS03220 | -